bin7.mdl (vicru93/Community-scale-metabolic-modelling-in-AD): Transport, extracellular
Organism: an organism or community that the file does not name
11 reactions and 2 genes.
The model file names no subsystems; reactions are grouped by the subsystem or pathway that their identifiers have in BiGG, VMH, KEGG or MetaCyc, so a group may be only a fragment of its pathway.

1. iron (II) transport via diffusion (extracellular to periplasm) (rxn08475_c0)
   Fe2+ [cytosol] ⇌ Fe2+ [extracellular space]
   Genes: bin7.fa_assembly.RAST.CDS.796_mRNA and bin7.fa_assembly.RAST.CDS.796
   MetaNetX MNXR99505

2. pyruvate reversible transport via proton symport (rxn05469_c0)
   Pyruvate [extracellular space] + H+ [extracellular space] ⇌ Pyruvate [cytosol] + H+ [cytosol]
   MetaNetX MNXR103385

3. acetate reversible transport via proton symport (rxn05488_c0), EC 2.A.1.13.-
   Acetate [extracellular space] + H+ [extracellular space] ⇌ Acetate [cytosol] + H+ [cytosol]
   MetaNetX MNXR95429

4. O2 transport via diffusion (rxn05468_c0)
   O2 [extracellular space] → O2 [cytosol]
   MetaNetX MNXR102090

5. Methanol diffusion (rxn10570_c0)
   Methanol [extracellular space] ⇌ Methanol [cytosol]
   MetaNetX MNXR101464

6. acetaldehyde transport via diffusion (extracellular to periplasm) (rxn08032_c0)
   Acetaldehyde [cytosol] ⇌ Acetaldehyde [extracellular space]
   MetaNetX MNXR95212

7. sulfite transport via diffusion (extracellular to periplasm) (rxn09260_c0)
   Sulfite [cytosol] ⇌ Sulfite [extracellular space]
   MetaNetX MNXR104460

8. Thiamine transporter (rxn09657_c0)
   H+ [extracellular space] + Thiamin [extracellular space] → Thiamin [cytosol] + H+ [cytosol]
   MetaNetX MNXR138863

9. GABA-specific permease (rxn09702_c0)
   H+ [extracellular space] + 5-Aminolevulinate [extracellular space] → H+ [cytosol] + 5-Aminolevulinate [cytosol]
   MetaNetX MNXR95061

10. NADP transporter (rxn13360_c0)
   NADP [extracellular space] → NADP [cytosol]
   MetaNetX MNXR101896

11. Cobalt-ABC transport (rxn05166_c0)
   H2O [cytosol] + ATP [cytosol] + Co2+ [extracellular space] → ADP [cytosol] + Phosphate [cytosol] + H+ [cytosol] + Co2+ [cytosol]
   MetaNetX MNXR96862